One carbon pool by folate in Gluconobacter oxydans 621H
Subsystem of Gluconobacter oxydans 621H (ModelSEED/ProjectNotebooks), a genome-scale metabolic model of Gluconobacter oxydans 621H. It holds 7 reactions and 4 genes.
The model file names no subsystems; reactions are grouped by the subsystem or pathway that their identifiers have in BiGG, VMH, KEGG or MetaCyc, so a group may be only a fragment of its pathway.

- 5-Methyltetrahydrofolate + NADP <-> NADPH + H+ + 5-10-Methylenetetrahydrofolate in the cytosol. 5-methyltetrahydrofolate:NADP+ oxidoreductase (EC 1.5.1.20), encoded by peg_2143.
- NADP + 5-10-Methylenetetrahydrofolate <-> 5-10-Methenyltetrahydrofolate + NADPH in the cytosol. 5,10-methylenetetrahydrofolate:NADP+ oxidoreductase (EC 1.5.1.5), encoded by peg_767.
- 5-10-Methenyltetrahydrofolate + H2O <-> 10-Formyltetrahydrofolate + H+ in the cytosol. 5,10-Methenyltetrahydrofolate 5-hydrolase(decyclizing) (EC 3.5.4.9), encoded by peg_767.
- 5-Methyltetrahydrofolate + NAD <-> NADH + H+ + 5-10-Methylenetetrahydrofolate in the cytosol. 5-methyltetrahydrofolate:NAD+ oxidoreductase (EC 1.5.1.20), encoded by peg_2143.
- ATP + 5-Formyltetrahydrofolate -> ADP + 5-10-Methenyltetrahydrofolate + Phosphate in the cytosol. 5-Formyltetrahydrofolate cyclo-ligase (ADP-forming) (EC 6.3.3.2), encoded by peg_210.
- NADP + Tetrahydrofolate <-> Dihydrofolate + NADPH + H+ in the cytosol. 5,6,7,8-Tetrahydrofolate:NADP+ oxidoreductase (EC 1.5.1.3), encoded by peg_580.
- Dihydrofolate + NADP <-> NADPH + H+ + Folate in the cytosol. Dihydrofolate:NADP+ oxidoreductase (EC 1.5.1.3), encoded by peg_580.